Phenylalanine metabolism in Treponema denticola ASLM
Subsystem of AGORA2 Treponema denticola ASLM, a genome-scale metabolic model of Treponema denticola ASLM, version 2.01. It holds 8 reactions and 8 genes.

- D-Erythrose 4-phosphate + H2O + Phosphoenolpyruvate -> 2-Dehydro-3-deoxy-D-arabino-heptonate 7-phosphate + phosphate in the cytosol. 3-deoxy-D-arabino-heptulosonate 7-phosphate synthetase (EC 4.1.2.15), encoded by unknown genes and HMPREF9729_RS03290. MetaNetX MNXR1486.
- 2-Dehydro-3-deoxy-D-arabino-heptonate 7-phosphate -> 3-Dehydroquinate + phosphate in the cytosol. 3-dehydroquinate synthase (EC 4.2.3.4), encoded by HMPREF9729_RS04795. MetaNetX MNXR1594.
- 3-Dehydroquinate -> 3-Dehydroshikimate + H2O in the cytosol. 3-dehydroquinate dehydratase, irreversible (EC 4.2.1.10), encoded by HMPREF9729_RS12055 or HMPREF9729_RS12060. MetaNetX MNXR55233.
- 3-Dehydroshikimate + H+ + NADPH <-> NADP+ + Shikimate in the cytosol. shikimate dehydrogenase (EC 1.1.1.25), encoded by HMPREF9729_RS12060 or HMPREF9729_RS12055. MetaNetX MNXR55917.
- ATP + Shikimate -> ADP + H+ + Shikimate 5-phosphate in the cytosol. shikimate kinase (EC 2.7.1.71), encoded by HMPREF9729_RS02745. MetaNetX MNXR4842.
- Phosphoenolpyruvate + Shikimate 5-phosphate <-> 5-O-(1-Carboxyvinyl)-3-phosphoshikimate + phosphate in the cytosol. 3-phosphoshikimate 1-carboxyvinyltransferase (EC 2.5.1.19), encoded by HMPREF9729_RS12295. MetaNetX MNXR4464.
- 5-O-(1-Carboxyvinyl)-3-phosphoshikimate -> chorismate + phosphate in the cytosol. chorismate synthase (EC 4.2.3.5), encoded by HMPREF9729_RS09775. MetaNetX MNXR1160.
- chorismate -> Prephenate in the cytosol. chorismate mutase (EC 5.4.99.5), encoded by HMPREF9729_RS11420. MetaNetX MNXR1159.